terminal O-glycans residues modification (via type 2 precursor disaccharide) in Mycosarcoma maydis
Subsystem of Ustilago Maydis Genome-Scale Metabolic Model (iAMB-RWTH-Aachen/Ustilago_maydis-GEM), a genome-scale metabolic model of Mycosarcoma maydis. It holds 10 reactions and 1 gene.

1. 2.4.1.38-RXN
   UDP-alpha-D-galactose + an N-acetyl-beta-D-glucosaminyl-R => beta-D-galactosyl-(1->4)-N-acetyl-beta-D-glucosaminyl-R + H+ + UDP  (cytoplasm)

2. RXN-15271, EC 2.4.99.1
   CMP-N-acetyl-beta-neuraminate + beta-D-galactosyl-(1->4)-N-acetyl-beta-D-glucosaminyl-R => alpha-N-acetylneuraminyl-2,6-beta-D-galactosyl-(1->4)-N-acetyl-beta-D-glucosaminyl-R + CMP + H+  (cytoplasm)

3. 2.4.1.149-RXN
   UDP-N-acetyl-alpha-D-glucosamine + beta-D-galactosyl-(1->4)-N-acetyl-beta-D-glucosaminyl-R => N-acetyl-beta-D-glucosaminyl-1,3-beta-D-galactosyl-1,4-N-acetyl-beta-D-glucosaminyl-R + H+ + UDP  (cytoplasm)

4. RXN-15276, EC 2.4.1.38
   UDP-alpha-D-galactose + N-acetyl-beta-D-glucosaminyl-1,3-beta-D-galactosyl-1,4-N-acetyl-beta-D-glucosaminyl-R => i antigen + H+ + UDP  (cytoplasm)

5. RXN-15277, EC 2.4.1.150
   UDP-N-acetyl-alpha-D-glucosamine + i antigen => N-acetyl-beta-D-galactosyl-(1,4)-[N-acetyl-beta-D-glucosyl-(1,6)]-N-acetyl-beta-D-glucosaminyl-(1,3)-beta-D-galactosyl-(1,4)-N-acetyl-beta-D-glucosaminyl-R + UDP + H+  (cytoplasm)

6. RXN-15278, EC 2.4.1.38
   UDP-alpha-D-galactose + N-acetyl-beta-D-galactosyl-(1,4)-[N-acetyl-beta-D-glucosyl-(1,6)]-N-acetyl-beta-D-glucosaminyl-(1,3)-beta-D-galactosyl-(1,4)-N-acetyl-beta-D-glucosaminyl-R => I antigen + H+ + UDP  (cytoplasm)

7. 2.4.1.150-RXN
   UDP-N-acetyl-alpha-D-glucosamine + beta-D-galactosyl-(1->4)-N-acetyl-beta-D-glucosaminyl-R => N-acetyl-beta-D-glucosaminyl-(1->6)-beta-D-galactosyl-(1->4)-N-acetyl-beta-D-glucosaminyl-R + UDP + H+  (cytoplasm)

8. 2.4.99.6-RXN
   CMP-N-acetyl-beta-neuraminate + beta-D-galactosyl-(1->4)-N-acetyl-beta-D-glucosaminyl-R => alpha-N-acetylneuraminyl-(2->3)-beta-D-galactosyl-(1->4)-N-acetyl-beta-D-glucosaminyl-R + CMP + H+  (cytoplasm)

9. 4-galactosyl-N-acetylglucosaminide 3-alpha-L-fucosyltransferase, EC 2.4.1.152
   GDP-L-fucose + beta-D-galactosyl-(1->4)-N-acetyl-beta-D-glucosaminyl-R => Lewis x epitope + H+ + GDP  (cytoplasm)

10. 2.4.1.151-RXN, EC 2.4.1.87
   UDP-alpha-D-galactose + beta-D-galactosyl-(1->4)-N-acetyl-beta-D-glucosaminyl-R => alpha-D-galactosyl-(1,3)-beta-D-galactosyl-(1,4)-N-acetyl-D-glucosaminyl-R + H+ + UDP  (cytoplasm)
   Genes: um00375